One subsystem of Published model iSO783, a genome-scale metabolic model of Shewanella oneidensis MR-1: 21 reactions and 19 genes.
The model file names no subsystems; reactions are grouped by the subsystem or pathway that their identifiers have in BiGG, VMH, KEGG or MetaCyc, so a group may be only a fragment of its pathway.

reaction | equation | compartment | EC | gene rule | PMID
Adenylosuccinate lyase | 25aics ⇌ aicar + fum | cytoplasm | 4.3.2.2 | SO2635 | -
Phosphoribosylaminoimidazolecarboxamide formyltransferase | 10fthf + aicar ⇌ fprica + thf | cytoplasm | 2.1.2.3 | SO0442 | -
IMP cyclohydrolase | h2o + imp ⇌ fprica | cytoplasm | 2.1.2.3, 3.5.4.10 | SO0442 | -
Phosphoribosylglycinamide formyltransferase | 10fthf + gar ⇌ fgam + h + thf | cytoplasm | 2.1.2.2 | SO2761 | -
Phosphoribosylformylglycinamidine synthase | atp + fgam + gln-L + h2o → adp + fpram + glu-L + 2 h + pi | cytoplasm | 6.3.5.3 | SO3287 | -
Phosphoribosylaminoimidazole synthase | atp + fpram → adp + air + h + pi | cytoplasm | 6.3.3.1 | SO2760 | -
Phosphoribosylaminoimidazole carboxylase | air + atp + hco3 → 5caiz + adp + h + pi | cytoplasm | 6.3.4.18 | SO3555 | -
Phosphoribosylaminoimidazole carboxylase (mutase rxn) | 5aizc ⇌ 5caiz | cytoplasm | 5.4.99.18 | SO3554 | -
Adenylsuccinate lyase | dcamp ⇌ amp + fum | cytoplasm | 4.3.2.2 | SO2635 | -
Adenylosuccinate synthase | asp-L + gtp + imp → dcamp + gdp + 2 h + pi | cytoplasm | 6.3.4.4 | SO1258 or SO3937 | -
Aspartate carbamoyltransferase | asp-L + cbp → cbasp + h + pi | cytoplasm | 2.1.3.2 | SO1301 | -
Dihydroorotase | dhor-S + h2o ⇌ cbasp + h | cytoplasm | 3.5.2.3 | SO3695 | -
CTP synthase (glutamine) | atp + gln-L + h2o + utp → adp + ctp + glu-L + 2 h + pi | cytoplasm | 6.3.4.2 | SO3441 | -
Dihydoorotic acid dehydrogenase (quinone8) | dhor-S + ubq8 → orot + ubq8h2 | cytoplasm | - | SO2592 | -
Orotate phosphoribosyltransferase | orot5p + ppi ⇌ orot + prpp | cytoplasm | 2.4.2.10 | SO4255 | -
Glutamine phosphoribosyldiphosphate amidotransferase | gln-L + h2o + prpp → glu-L + ppi + pram | cytoplasm | 2.4.2.14 | SO3064 | -
Dihydoorotic acid  ubiquinone 6   irreversible | dhor-S + mqn7 → mql7 + orot | cytoplasm | 1.3.3.1 | SO2592 | -
GAR transformylase-T | atp + for + gar → adp + fgam + h + pi | cytoplasm | 2.1.2, 2.1.2.- | SO3613 | -
IMP dehydrogenase | h2o + imp + nad → h + nadh + xmp | cytoplasm | 1.1.1.205 | SO3293 | -
GMP synthase | atp + gln-L + h2o + xmp → amp + glu-L + gmp + 2 h + ppi | cytoplasm | 6.3.5.2 | SO3292 | -
Orotidine-5'-phosphate decarboxylase | h + orot5p → co2 + ump | cytoplasm | 4.1.1.23 | SO2398 | -

Subsystem: Purine and Pyrimidine Biosynthesis